One subsystem of AGORA 1.03 Haemophilus haemolyticus M19501, a genome-scale metabolic model of Haemophilus haemolyticus M19501: 12 reactions and 13 genes.

reaction | equation | compartment | EC | gene rule | PMID
adenylsuccinate lyase | N6-(1,2-Dicarboxyethyl)-AMP <=> AMP + Fumarate | cytosol | 4.3.2.2 | 1028803.3.peg.1350 | -
adenylosuccinate lyase | (S)-2-[5-Amino-1-(5-phospho-D-ribosyl)imidazole-4-carboxamido]succinate <=> 5-Amino-1-(5-Phospho-D-ribosyl)imidazole-4-carboxamide + Fumarate | cytosol | 4.3.2.2 | 1028803.3.peg.1350 | -
Phosphoribosylaminoimidazolecarboxamide Formyltransferase | 10-Formyltetrahydrofolate + 5-Amino-1-(5-Phospho-D-ribosyl)imidazole-4-carboxamide <=> 5-Formamido-1-(5-phospho-D-ribosyl)imidazole-4-carboxamide + 5,6,7,8-Tetrahydrofolate | cytosol | 2.1.2.3 | 1028803.3.peg.780 | -
IMP Cyclohydrolase | Water + IMP <=> 5-Formamido-1-(5-phospho-D-ribosyl)imidazole-4-carboxamide | cytosol | 2.1.2.3, 3.5.4.10 | 1028803.3.peg.780 | -
Glutamine Phosphoribosyldiphosphate Amidotransferase | L-glutamine + Water + 5-Phospho-alpha-D-ribose 1-diphosphate => L-glutamate(1-) + Diphosphate + 5-Phospho-beta-D-ribosylamine | cytosol | 2.4.2.14 | 1028803.3.peg.461 or 1028803.3.peg.462 | -
phosphoribosylglycinamide synthetase | ATP + Glycine + 5-Phospho-beta-D-ribosylamine => ADP + N1-(5-Phospho-D-ribosyl)glycinamide + proton + hydrogenphosphate | cytosol | - | 1028803.3.peg.781 | -
phosphoribosylglycinamide formyltransferase, irreversible | 10-Formyltetrahydrofolate + N1-(5-Phospho-D-ribosyl)glycinamide => N2-Formyl-N1-(5-phospho-D-ribosyl)glycinamide + proton + 5,6,7,8-Tetrahydrofolate | cytosol | - | 1028803.3.peg.1010 or 1028803.3.peg.1619 | -
Phosphoribosylformylglycinamidine Synthase | ATP + N2-Formyl-N1-(5-phospho-D-ribosyl)glycinamide + L-glutamine + Water => ADP + 2-(Formamido)-N1-(5-phospho-D-ribosyl)acetamidine + L-glutamate(1-) + proton + hydrogenphosphate | cytosol | 6.3.5.3 | 1028803.3.peg.1806 | -
phosphoribosylaminoimidazole synthase | ATP + 2-(Formamido)-N1-(5-phospho-D-ribosyl)acetamidine => ADP + 5-amino-1-(5-phospho-D-ribosyl)imidazole + 2 proton + hydrogenphosphate | cytosol | 6.3.3.1 | 1028803.3.peg.1011 | -
Phosphoribosylaminoimidazole carboxylase | 5-amino-1-(5-phospho-D-ribosyl)imidazole + ATP + Bicarbonate => 5-amino-1-(5-phospho-D-ribosyl)imidazole-4-carboxylate + ADP + proton + hydrogenphosphate | cytosol | - | 1028803.3.peg.1132 or 1028803.3.peg.1133 | -
phosphoribosylaminoimidazolesuccinocarboxamide synthase | 5-amino-1-(5-phospho-D-ribosyl)imidazole-4-carboxylate + L-aspartate(1-) + ATP => (S)-2-[5-Amino-1-(5-phospho-D-ribosyl)imidazole-4-carboxamido]succinate + ADP + proton + hydrogenphosphate | cytosol | 6.3.2.6 | 1028803.3.peg.1608 | -
GAR transformylase-T | ATP + Formate + N1-(5-Phospho-D-ribosyl)glycinamide => ADP + N2-Formyl-N1-(5-phospho-D-ribosyl)glycinamide + proton + hydrogenphosphate | cytosol | 2.1.2, 2.1.2.- | g.23309.CDS.1627 | -

Subsystem: Purine synthesis